Nucleotide Salvage Pathway in an organism or community that the file does not name
Subsystem of SRR9222322.asm1 (Gibbons-Lab/2021_microbiome_course_data), a genome-scale metabolic model of an organism or community that the file does not name. It holds 111 reactions and 65 genes.
The model file names no subsystems; reactions are grouped by the subsystem or pathway that their identifiers have in BiGG, VMH, KEGG or MetaCyc, so a group may be only a fragment of its pathway.

1. 2',3'-cyclic-nucleotide phosphodiesterase (CMP) (periplasm) (23PDE4pp), EC 3.1.4.16
   2',3'-Cyclic CMP + H2O -> 3 CMP + H+  (periplasm)
   Genes: k141_54_101

2. 3'-nucleotidase (CMP) (periplasm) (3NTD4pp), EC 3.1.3.6
   3 CMP + H2O -> Cytidine + Phosphate  (periplasm)
   Genes: k141_54_101 or k141_54_95

3. 2',3'-cyclic-nucleotide phosphodiesterase (AMP) (periplasm) (23PDE7pp), EC 3.1.4.16
   2',3'-Cyclic AMP + H2O -> 3 AMP + H+  (periplasm)
   Genes: k141_54_101

4. 3'-nucleotidase (AMP) (periplasm) (3NTD7pp), EC 3.1.3.6
   3 AMP + H2O -> Adenosine + Phosphate  (periplasm)
   Genes: k141_54_101 or k141_54_95

5. 2',3'-cyclic-nucleotide phosphodiesterase (GMP) (periplasm) (23PDE9pp), EC 3.1.4.16
   2',3'-Cyclic GMP + H2O -> Guanosine 3 phosphate + H+  (periplasm)
   Genes: k141_54_101

6. 3'-nucleotidase (GMP) (periplasm) (3NTD9pp), EC 3.1.3.6
   Guanosine 3 phosphate + H2O -> Guanosine + Phosphate  (periplasm)
   Genes: k141_54_101

7. Adenylate kinase (ADK1), EC 2.7.4.3
   AMP + ATP <-> 2 ADP  (cytosol)
   Genes: k141_89_72

8. Adentylate kinase (GTP) (ADK3), EC 2.7.4.10, 2.7.4.4
   AMP + GTP <-> ADP + GDP  (cytosol)
   Genes: k141_57_208 or k141_89_72

9. ADPribose diphosphatase (ADPRDP), EC 3.6.1.13
   ADPribose + H2O -> AMP + 2 H+ + Alpha-D-Ribose 5-phosphate  (cytosol)
   Genes: k141_100_7 or k141_100_94

10. Ap4A synthetase (AP4AS), EC 2.7.7
   2 ATP + H+ -> P1,P4-Bis(5'-adenosyl) tetraphosphate + Diphosphate  (cytosol)
   Genes: k141_54_164

11. Ap4A hydrolase (AP4AH), EC 3.6.1.41
   P1,P4-Bis(5'-adenosyl) tetraphosphate + H2O -> 2 ADP + 2 H+  (cytosol)

12. ATP amine hydrolysis (spontaneous) (ATPHs), EC 3.5.4.17, 3.5.4.18
   ATP + H2O + H+ -> ITP + Ammonium  (cytosol)
   Genes: none (spontaneous)

13. Adentylate kinase (ITP) (ADK4)
   AMP + ITP <-> ADP + IDP  (cytosol)
   Genes: k141_89_72

14. Nucleoside-triphosphatase (ITP) (NTP10), EC 3.6.1.5
   H2O + ITP -> H+ + IDP + Phosphate  (cytosol)
   Genes: k141_118_24

15. Nucleoside triphosphate pyrophosphorylase (itp) (NTPP9), EC 3.6.1.-, 3.6.1.8, 3.6.1.9
   H2O + ITP -> H+ + IMP + Diphosphate  (cytosol)
   Genes: k141_92_16

16. 5'-nucleotidase (IMP) (NTD11), EC 3.1.3.5, 3.1.3.99
   H2O + IMP -> Inosine + Phosphate  (cytosol)
   Genes: k141_54_95

17. Purine-nucleoside phosphorylase (Inosine) (PUNP5), EC 2.4.2.1, 2.4.2.15
   Inosine + Phosphate <-> Hypoxanthine + Alpha-D-Ribose 1-phosphate  (cytosol)
   Genes: k141_1_56

18. Hypoxanthine dehydrogenase (HXAND), EC 1.17.1.4
   H2O + Hypoxanthine + Nicotinamide adenine dinucleotide -> H+ + Nicotinamide adenine dinucleotide - reduced + Xanthine  (cytosol)
   Genes: k141_57_123 or k141_57_124 or k141_57_125 or (k141_57_124 and k141_57_125) or (k141_57_123 and k141_57_124 and k141_57_125)

19. Purine-nucleoside phosphorylase (Xanthosine) (PUNP7), EC 2.4.2.-, 2.4.2.1
   Phosphate + Xanthosine <-> Alpha-D-Ribose 1-phosphate + Xanthine  (cytosol)
   Genes: k141_1_56

20. Purine-nucleoside phosphorylase (Adenosine) (PUNP1), EC 2.4.2.1
   Adenosine + Phosphate <-> Adenine + Alpha-D-Ribose 1-phosphate  (cytosol)
   Genes: k141_1_56

21. Adenine deaminase (ADD), EC 3.5.4.2
   Adenine + H2O + H+ -> Hypoxanthine + Ammonium  (cytosol)
   Genes: k141_71_26

22. Hypoxanthine phosphoribosyltransferase (Hypoxanthine) (HXPRT), EC 2.4.2.8
   Hypoxanthine + 5-Phospho-alpha-D-ribose 1-diphosphate -> IMP + Diphosphate  (cytosol)
   Genes: k141_83_41 or k141_83_78

23. Purine-nucleoside phosphorylase (Deoxyinosine) (PUNP6), EC 2.4.2.1, 2.4.2.4
   Deoxyinosine + Phosphate <-> 2-Deoxy-D-ribose 1-phosphate + Hypoxanthine  (cytosol)
   Genes: k141_1_56

24. Deoxyuridine phosphorylase (DURIPP), EC 2.4.2.1, 2.4.2.2, 2.4.2.3, 2.4.2.4
   Deoxyuridine + Phosphate <-> 2-Deoxy-D-ribose 1-phosphate + Uracil  (cytosol)
   Genes: k141_57_127

25. Purine-nucleoside phosphorylase (Deoxyadenosine) (PUNP2), EC 2.4.2.1
   Deoxyadenosine + Phosphate <-> 2-Deoxy-D-ribose 1-phosphate + Adenine  (cytosol)
   Genes: k141_1_56

26. Purine-nucleoside phosphorylase (Deoxyguanosine) (PUNP4), EC 2.4.2.1, 2.4.2.4
   Deoxyguanosine + Phosphate <-> 2-Deoxy-D-ribose 1-phosphate + Guanine  (cytosol)
   Genes: k141_1_56

27. Thymidine phosphorylase (TMDPP), EC 2.4.2.2, 2.4.2.4
   Phosphate + Thymidine <-> 2-Deoxy-D-ribose 1-phosphate + Thymine  (cytosol)
   Genes: k141_57_127

28. Guanine deaminase (GUAD), EC 3.5.4.3
   Guanine + H2O + H+ -> Ammonium + Xanthine  (cytosol)
   Genes: k141_88_92

29. Xanthine dehydrogenase (XAND), EC 1.17.1.4
   H2O + Nicotinamide adenine dinucleotide + Xanthine -> H+ + Nicotinamide adenine dinucleotide - reduced + Urate  (cytosol)
   Genes: k141_57_124 or k141_57_125 or (k141_57_124 and k141_57_125)

30. Xanthine phosphoribosyltransferase (XPPT), EC 2.4.2.22, 2.4.2.8
   5-Phospho-alpha-D-ribose 1-diphosphate + Xanthine -> Diphosphate + Xanthosine 5'-phosphate  (cytosol)
   Genes: k141_57_115 or k141_83_41 or k141_83_78

31. 5'-nucleotidase (XMP) (NTD10), EC 3.1.3.5
   H2O + Xanthosine 5'-phosphate -> Phosphate + Xanthosine  (cytosol)
   Genes: k141_54_101 or k141_54_95

32. Guanine phosphoribosyltransferase (GUAPRT), EC 2.4.2.22, 2.4.2.7, 2.4.2.8
   Guanine + 5-Phospho-alpha-D-ribose 1-diphosphate -> GMP + Diphosphate  (cytosol)
   Genes: k141_83_41 or k141_83_78

33. Guanylate kinase (GMP:ATP) (GK1), EC 2.7.4.8
   ATP + GMP <-> ADP + GDP  (cytosol)
   Genes: k141_57_208

34. 5'-nucleotidase (GMP) (NTD9), EC 3.1.3.5
   GMP + H2O -> Guanosine + Phosphate  (cytosol)
   Genes: k141_54_101 or k141_54_95

35. Purine-nucleoside phosphorylase (Guanosine) (PUNP3), EC 2.4.2.1, 2.4.2.15
   Guanosine + Phosphate <-> Guanine + Alpha-D-Ribose 1-phosphate  (cytosol)
   Genes: k141_1_56

36. Pyrimidine-nucleoside phosphorylase (uracil) (PYNP2r), EC 2.4.2.2, 2.4.2.3
   Phosphate + Uridine <-> Alpha-D-Ribose 1-phosphate + Uracil  (cytosol)
   Genes: k141_57_127

37. Dihydrouracil dehydrogenase (NAD) (DURADx), EC 1.3.1.1
   5,6-dihydrouracil + Nicotinamide adenine dinucleotide <-> H+ + Nicotinamide adenine dinucleotide - reduced + Uracil  (cytosol)
   Genes: k141_44_11

38. Uracil phosphoribosyltransferase (UPPRT), EC 2.4.2.9
   5-Phospho-alpha-D-ribose 1-diphosphate + Uracil -> Diphosphate + UMP  (cytosol)
   Genes: k141_54_68

39. 5'-nucleotidase (UMP) (NTD2), EC 3.1.3.5
   H2O + UMP -> Phosphate + Uridine  (cytosol)
   Genes: k141_54_101 or k141_54_95

40. Uridine kinase  ATPUridine (URIK1), EC 2.7.1.213, 2.7.1.48
   ATP + Uridine -> ADP + H+ + UMP  (cytosol)
   Genes: k141_100_130 or k141_118_8

41. UMP kinase (UMPK), EC 2.7.4.14, 2.7.4.22, 2.7.4.4
   ATP + UMP <-> ADP + UDP  (cytosol)
   Genes: k141_50_7 or k141_57_58 or k141_57_6 or (k141_57_58 and k141_57_6)

42. Uridine kinase (GTP:Uridine) (URIK2), EC 2.7.1.48
   GTP + Uridine -> GDP + H+ + UMP  (cytosol)
   Genes: k141_100_130 or k141_118_8

43. Adenine phosphoribosyltransferase (ADPT), EC 2.4.2.7, 2.4.2.8
   Adenine + 5-Phospho-alpha-D-ribose 1-diphosphate -> AMP + Diphosphate  (cytosol)
   Genes: k141_57_115 or k141_83_41

44. Cytosine deaminase (CSND), EC 3.5.4.1
   Cytosine + H2O + H+ -> Ammonium + Uracil  (cytosol)
   Genes: k141_40_93

45. Cytidylate kinase (CMP) (CYTK1), EC 2.7.4.14, 2.7.4.25
   ATP + CMP <-> ADP + CDP  (cytosol)
   Genes: k141_50_7 or k141_57_58

46. Nucleoside-diphosphate kinase (ATP:CDP) (NDPK3), EC 2.7.4.6
   ATP + CDP <-> ADP + CTP  (cytosol)
   Genes: k141_30_17 or k141_89_72

47. Nucleoside-triphosphatase (CTP) (NTP5), EC 3.6.1.15, 3.6.1.5
   CTP + H2O -> CDP + H+ + Phosphate  (cytosol)
   Genes: k141_118_24

48. Pyruvate kinase(4) (PYK4), EC 2.7.1.40
   CDP + H+ + Phosphoenolpyruvate -> CTP + Pyruvate  (cytosol)
   Genes: k141_30_17

49. Nucleoside triphosphate pyrophosphorylase (ctp) (NTPP4), EC 3.6.1.65, 3.6.1.8, 3.6.1.9
   CTP + H2O -> CMP + H+ + Diphosphate  (cytosol)
   Genes: k141_44_47

50. Ribonucleoside triphosphate reductase  CTP (RNTR3), EC 1.17.4.2
   CTP + Reduced thioredoxin -> DCTP + H2O + Oxidized thioredoxin  (cytosol)
   Genes: k141_5_15 or k141_5_8 or k141_64_61

51. DCTP deaminase (DCTPD), EC 3.5.4.13
   DCTP + H2O + H+ -> DUTP + Ammonium  (cytosol)
   Genes: k141_28_25

52. DUTP diphosphatase (DUTPDP), EC 3.6.1.-, 3.6.1.23, 3.6.1.9
   DUTP + H2O -> DUMP + H+ + Diphosphate  (cytosol)
   Genes: k141_27_49

53. 5'-nucleotidase (dUMP) (NTD1), EC 3.1.3.5, 3.1.3.89
   DUMP + H2O -> Deoxyuridine + Phosphate  (cytosol)
   Genes: k141_54_101 or k141_54_95

54. Uridylate kinase (dUMP) (URIDK2r), EC 2.7.4.13, 2.7.4.4, 2.7.4.9
   ATP + DUMP <-> ADP + DUDP  (cytosol)
   Genes: k141_57_58 or k141_57_6 or k141_64_1

55. Nucleoside-diphosphate kinase (ATP:dUDP) (NDPK6), EC 2.7.4.6
   ATP + DUDP <-> ADP + DUTP  (cytosol)
   Genes: k141_89_72

56. Nucleoside-diphosphate kinase (ATP:dCDP) (NDPK7), EC 2.7.4.6
   ATP + DCDP <-> ADP + DCTP  (cytosol)
   Genes: k141_89_72

57. Nucleoside triphosphate pyrophosphorylase (dctp) (NTPP3), EC 3.6.1.12, 3.6.1.65, 3.6.1.9
   DCTP + H2O -> DCMP + H+ + Diphosphate  (cytosol)
   Genes: k141_44_47

58. Cytidylate kinase (dCMP) (CYTK2), EC 2.7.4.13, 2.7.4.14, 2.7.4.25
   ATP + DCMP <-> ADP + DCDP  (cytosol)
   Genes: k141_57_58

59. 5'-nucleotidase (dCMP) (NTD3), EC 3.1.3.5, 3.1.3.89
   DCMP + H2O -> Deoxycytidine + Phosphate  (cytosol)
   Genes: k141_54_101 or k141_54_95

60. Deoxycytidine deaminase (DCYTD), EC 3.5.4.5
   Deoxycytidine + H2O + H+ -> Deoxyuridine + Ammonium  (cytosol)
   Genes: k141_57_80

61. Ribonucleoside-triphosphate reductase (CTP) (flavodoxin) (RNTR3c)
   CTP + Flavodoxin (reduced) - obsolete -> DCTP + Flavodoxin (oxidized) - obsolete + H2O  (cytosol)
   Genes: k141_5_15

62. Ribonucleoside-diphosphate reductase (CDP) (RNDR3), EC 1.17.4.1
   CDP + Reduced thioredoxin -> DCDP + H2O + Oxidized thioredoxin  (cytosol)
   Genes: k141_100_86 or k141_64_61

63. Deoxyadenylate kinase (DADK), EC 2.7.4.11, 2.7.4.13, 2.7.4.3
   ATP + DAMP <-> ADP + DADP  (cytosol)
   Genes: k141_89_72

64. Nucleoside-diphosphate kinase (ATP:dADP) (NDPK8), EC 2.7.4.6
   ATP + DADP <-> ADP + DATP  (cytosol)
   Genes: k141_89_72

65. DATP amine hydrolysis (spontaneous) (DATPHs)
   DATP + H2O + H+ -> DITP(4-) + Ammonium  (cytosol)
   Genes: none (spontaneous)

66. Nucleoside triphosphate pyrophosphorylase (ditp) (NTPP10), EC 3.6.1.-, 3.6.1.66
   DITP(4-) + H2O -> DIMP C10H12N4O7P + H+ + Diphosphate  (cytosol)
   Genes: k141_92_16

67. 5'-nucleotidase (dIMP) (NTD12)
   DIMP C10H12N4O7P + H2O -> Deoxyinosine + Phosphate  (cytosol)
   Genes: k141_54_95

68. Diguanylate cyclase (DGUNC)
   2 GTP -> Cyclic diguanosine monophosphate + 2 Diphosphate  (cytosol)
   Genes: k141_100_121 or k141_118_35 or k141_126_98 or k141_17_10 or k141_30_57 or k141_40_82 or k141_44_37 or k141_48_107 or k141_52_48 or k141_52_58 or k141_5_2 or k141_83_23 or k141_83_55

69. GTP diphosphohydrolase (GTPH1), EC 3.6.1.5
   GTP + 2 H2O -> GMP + 2 H+ + 2 Phosphate  (cytosol)
   Genes: k141_27_206

70. GTP amine hydrolysis (spontaneous) (GTPHs)
   GTP + H2O + H+ -> Ammonium + XTP  (cytosol)
   Genes: none (spontaneous)

71. Nucleoside triphosphate pyrophosphorylase (xtp) (NTPP11), EC 3.6.1.-, 3.6.1.66
   H2O + XTP -> H+ + Diphosphate + Xanthosine 5'-phosphate  (cytosol)
   Genes: k141_92_16

72. Guanylate cyclase (GUACYC), EC 4.6.1.1, 4.6.1.2
   GTP -> 3',5'-Cyclic GMP + Diphosphate  (cytosol)
   Genes: k141_118_23 or k141_40_82 or k141_48_107 or k141_5_2

73. 3',5'-cyclic-nucleotide phosphodiesterase (PDE4), EC 3.1.4.17, 3.1.4.35
   3',5'-Cyclic GMP + H2O -> GMP + H+  (cytosol)
   Genes: k141_54_34 or k141_5_2

74. Linear diguanylate phosphodiesterase (LDGUNPD)
   5-Phosphoguanylyl(3->5)guanosine + H2O -> 2 GMP + H+  (cytosol)
   Genes: k141_5_2

75. Nucleoside-diphosphate kinase (ATP:GDP) (NDPK1), EC 2.7.4.6
   ATP + GDP <-> ADP + GTP  (cytosol)
   Genes: k141_30_17 or k141_89_72

76. Nucleoside-diphosphate kinase (ATP:UDP) (NDPK2), EC 2.7.4.6
   ATP + UDP <-> ADP + UTP  (cytosol)
   Genes: k141_89_72

77. Nucleoside triphosphate pyrophosphorylase (utp) (NTPP8), EC 3.6.1.8, 3.6.1.9
   H2O + UTP -> H+ + Diphosphate + UMP  (cytosol)
   Genes: k141_101_93

78. Ribonucleoside triphosphate reductase  UTP (RNTR4), EC 1.17.4.2
   Reduced thioredoxin + UTP -> DUTP + H2O + Oxidized thioredoxin  (cytosol)
   Genes: k141_5_15 or k141_5_8 or k141_64_61

79. Ribonucleoside-triphosphate reductase (UTP) (flavodoxin) (RNTR4c)
   Flavodoxin (reduced) - obsolete + UTP -> DUTP + Flavodoxin (oxidized) - obsolete + H2O  (cytosol)
   Genes: k141_5_15

80. Nicotinate-nucleotide adenylyltransferase (NNATr), EC 2.7.7.1, 2.7.7.18
   ATP + H+ + Nicotinate D-ribonucleotide <-> Deamino-NAD+ + Diphosphate  (cytosol)
   Genes: k141_57_175

81. 5'-nucleotidase (CMP) (NTD4), EC 3.1.3.5, 3.1.3.91
   CMP + H2O -> Cytidine + Phosphate  (cytosol)
   Genes: k141_54_101 or k141_54_95

82. Cytidine deaminase (CYTD), EC 3.5.4.5
   Cytidine + H2O + H+ -> Ammonium + Uridine  (cytosol)
   Genes: k141_57_80

83. ATP:cytidine 5'-phosphotransferase (CYTDK1), EC 2.7.1.213, 2.7.1.48
   ATP + Cytidine -> ADP + CMP + H+  (cytosol)
   Genes: k141_100_130 or k141_118_8

84. Cytidine kinase (GTP) (CYTDK2), EC 2.7.1.213, 2.7.1.48
   Cytidine + GTP -> CMP + GDP + H+  (cytosol)
   Genes: k141_100_130 or k141_118_8

85. 5'-nucleotidase (dAMP) (NTD6), EC 3.1.3.5, 3.1.3.89
   DAMP + H2O -> Deoxyadenosine + Phosphate  (cytosol)
   Genes: k141_54_101 or k141_54_95

86. Deoxyadenosine deaminase (DADA), EC 3.5.4.4
   Deoxyadenosine + H2O + H+ -> Deoxyinosine + Ammonium  (cytosol)
   Genes: k141_40_93

87. 5'-nucleotidase (AMP) (NTD7), EC 3.1.3.5
   AMP + H2O -> Adenosine + Phosphate  (cytosol)
   Genes: k141_54_101 or k141_54_95

88. Adenosine deaminase (ADA), EC 3.5.4.4
   Adenosine + H2O + H+ -> Inosine + Ammonium  (cytosol)
   Genes: k141_1_57 or k141_40_93

89. Adenosine kinase (ADNK1), EC 2.7.1.20, 2.7.1.74
   Adenosine + ATP -> ADP + AMP + H+  (cytosol)
   Genes: k141_89_72

90. Nucleoside-triphosphatase (GTP) (NTP3), EC 3.6.1.15, 3.6.1.5, 3.6.5.1, 3.6.5.2, 3.6.5.3, 3.6.5.4, 3.6.5.5, 3.6.5.6
   GTP + H2O -> GDP + H+ + Phosphate  (cytosol)
   Genes: k141_118_24 or k141_27_212 or k141_44_12 or k141_57_34 or k141_66_2 or k141_89_116 or (k141_89_115 and k141_89_116 and k141_92_16)

91. Nucleoside triphosphate pyrophosphorylase (gtp) (NTPP2), EC 3.6.1.-, 3.6.1.8, 3.6.1.9
   GTP + H2O -> GMP + H+ + Diphosphate  (cytosol)
   Genes: k141_30_10 or k141_30_9

92. Nucleoside triphosphate tripolyhydrolase (NTPTP2)
   GTP + H2O -> Guanosine + Inorganic triphosphate  (cytosol)
   Genes: k141_118_4

93. 3',5'-cyclic-nucleotide phosphodiesterase (PDE1), EC 3.1.4.17, 3.1.4.53
   CAMP + H2O -> AMP + H+  (cytosol)
   Genes: k141_54_34 or k141_5_2

94. Pyruvate kinase(2) (PYK2), EC 2.7.1.40
   H+ + Phosphoenolpyruvate + UDP -> Pyruvate + UTP  (cytosol)
   Genes: k141_30_17

95. Pyruvate kinase(3) (PYK3), EC 2.7.1.40
   GDP + H+ + Phosphoenolpyruvate -> GTP + Pyruvate  (cytosol)
   Genes: k141_30_17

96. Ribonucleoside-diphosphate reductase (ADP) (RNDR1), EC 1.17.4.1
   ADP + Reduced thioredoxin -> DADP + H2O + Oxidized thioredoxin  (cytosol)
   Genes: k141_100_86 or k141_64_61

97. Ribonucleoside-diphosphate reductase (GDP) (RNDR2), EC 1.17.4.1
   GDP + Reduced thioredoxin -> DGDP + H2O + Oxidized thioredoxin  (cytosol)
   Genes: k141_100_86 or k141_64_61

98. Deoxyguanylate kinase (dGMP:ATP) (DGK1), EC 2.7.4.12, 2.7.4.13, 2.7.4.8
   ATP + DGMP <-> ADP + DGDP  (cytosol)
   Genes: k141_57_208

99. Nucleoside-diphosphate kinase (ATP:dGDP) (NDPK5), EC 2.7.4.6
   ATP + DGDP <-> ADP + DGTP  (cytosol)
   Genes: k141_89_72

100. Nucleoside triphosphate pyrophosphorylase (dgtp) (NTPP1), EC 3.6.1.-, 3.6.1.19, 3.6.1.9
   DGTP + H2O -> DGMP + H+ + Diphosphate  (cytosol)
   Genes: k141_30_10 or k141_30_9

101. 5'-nucleotidase (dGMP) (NTD8), EC 3.1.3.5, 3.1.3.89
   DGMP + H2O -> Deoxyguanosine + Phosphate  (cytosol)
   Genes: k141_54_101 or k141_54_95

102. Nucleoside triphosphate tripolyhydrolase (NTPTP1), EC 3.1.5.1
   DGTP + H2O -> Deoxyguanosine + Inorganic triphosphate  (cytosol)
   Genes: k141_118_4

103. Ribonucleoside-diphosphate reductase (UDP) (RNDR4), EC 1.17.4.1
   Reduced thioredoxin + UDP -> DUDP + H2O + Oxidized thioredoxin  (cytosol)
   Genes: k141_100_86 or k141_64_61

104. Ribonucleoside triphosphate reductase  ATP (RNTR1), EC 1.17.4.2
   ATP + Reduced thioredoxin -> DATP + H2O + Oxidized thioredoxin  (cytosol)
   Genes: k141_5_15 or k141_5_8 or k141_64_61

105. Ribonucleoside-triphosphate reductase (ATP) (flavodoxin) (RNTR1c)
   ATP + Flavodoxin (reduced) - obsolete -> DATP + Flavodoxin (oxidized) - obsolete + H2O  (cytosol)
   Genes: k141_5_15

106. Ribonucleoside triphosphate reductase  GTP (RNTR2), EC 1.17.4.2
   GTP + Reduced thioredoxin -> DGTP + H2O + Oxidized thioredoxin  (cytosol)
   Genes: k141_5_15 or k141_5_8 or k141_64_61

107. Ribonucleoside-triphosphate reductase (GTP) (flavodoxin) (RNTR2c)
   Flavodoxin (reduced) - obsolete + GTP -> DGTP + Flavodoxin (oxidized) - obsolete + H2O  (cytosol)
   Genes: k141_5_15

108. DTMP kinase (DTMPK), EC 2.7.4.12, 2.7.4.13, 2.7.4.9
   ATP + DTMP <-> ADP + DTDP  (cytosol)

109. Nucleoside-diphosphate kinase (ATP:dTDP) (NDPK4), EC 2.7.4.6
   ATP + DTDP <-> ADP + DTTP  (cytosol)
   Genes: k141_89_72

110. Nucleoside triphosphate pyrophosphorylase (dttp) (NTPP7), EC 3.6.1.19, 3.6.1.9
   DTTP + H2O -> DTMP + H+ + Diphosphate  (cytosol)
   Genes: k141_101_93

111. 5'-nucleotidase (dTMP) (NTD5), EC 3.1.3.35, 3.1.3.5, 3.1.3.89
   DTMP + H2O -> Phosphate + Thymidine  (cytosol)
   Genes: k141_54_101 or k141_54_95

Genes: k141_54_101, k141_54_95, k141_1_57, k141_40_93, k141_71_26, k141_89_72, k141_57_208, k141_100_7, k141_100_94, k141_57_115, k141_83_41, k141_54_164, k141_57_80, k141_100_130, k141_118_8, k141_50_7, k141_57_58, k141_28_25, k141_100_121, k141_118_35, k141_126_98, k141_17_10, k141_30_57, k141_40_82, k141_44_37, k141_48_107, k141_52_48, k141_52_58, k141_5_2, k141_83_23, k141_83_55, k141_44_11, k141_57_127, k141_27_49, k141_27_206, k141_118_23, k141_88_92, k141_83_78, k141_57_123, k141_57_124, k141_57_125, k141_30_17, k141_57_175, k141_118_24, k141_27_212, k141_44_12, k141_57_34, k141_66_2, k141_89_116, k141_89_115, k141_92_16, k141_30_10, k141_30_9, k141_44_47, k141_101_93, k141_118_4, k141_54_34, k141_1_56, k141_100_86, k141_64_61, k141_5_15, k141_5_8, k141_57_6, k141_54_68, k141_64_1